SRR9205563.asm1 (Gibbons-Lab/2021_microbiome_course_data): NAD Metabolism
Organism: an organism or community that the file does not name
5 reactions and 3 genes.
The model file names no subsystems; reactions are grouped by the subsystem or pathway that their identifiers have in BiGG, VMH, KEGG or MetaCyc, so a group may be only a fragment of its pathway.

1. Nicotinate-mononucleotide adenylyltransferase, EC 6.3.5.1
   ATP + Deamino-NAD+ + L-Glutamine + H2O -> AMP + L-Glutamate + H+ + NAD+ + Diphosphate  (cytosol)
   Genes: k141_61_59

2. Nicotinamide ribonucleotide phosphohydrolase, EC 3.1.3.-, 3.1.3.5
   H2O + NMN -> Phosphate + N Ribosylnicotinamide  (cytosol)
   Genes: k141_14_25

3. Purine nucleoside phosphorylase, EC 2.4.2.1
   Phosphate + N Ribosylnicotinamide <-> H+ + Nicotinamide + Alpha-D-Ribose 1-phosphate  (cytosol)
   Genes: k141_51_10

4. Nucleotide phosphatase, EC 2.4.2.1
   H+ + Nicotinate + Alpha-D-Ribose 1-phosphate -> Nicotinate D-ribonucleoside + Phosphate  (cytosol)
   Genes: k141_51_10

5. 5'-nucleotidase, EC 3.1.3.-, 3.1.3.5
   H2O + Nicotinate D-ribonucleotide -> Nicotinate D-ribonucleoside + Phosphate  (cytosol)
   Genes: k141_14_25

Genes: k141_61_59, k141_14_25, k141_51_10